GCF_001423465 (apachecolab/GEM-Generation-Pipeline): Fatty Acid Degradation
Organism: an organism or community that the file does not name
5 reactions and 8 genes.
The model file names no subsystems; reactions are grouped by the subsystem or pathway that their identifiers have in BiGG, VMH, KEGG or MetaCyc, so a group may be only a fragment of its pathway.

reaction | equation | compartment | EC | gene rule | PMID
Acyl-CoA dehydrogenase (butanoyl-CoA) | Crotonoyl-CoA + H+ + NADH => Butanoyl-CoA + NAD+ | cytosol | 1.3.1.44, 1.3.1.9, 1.3.99.2 | WP_056843337.1 or WP_056844559.1 | -
Fatty acid  CoA ligase  tetradecanoate | ATP + CoA + Tetradecanoate (n-C14:0) => AMP + Diphosphate + Tetradecanoyl-CoA (n-C14:0CoA) | cytosol | - | WP_056842284.1 or WP_056843306.1 or WP_056843307.1 | -
3 hydroxyacyl CoA dehydratase  3 hydroxybutanoyl CoA | (S)-3-Hydroxybutanoyl-CoA <=> (R)-3-Hydroxybutyryl-CoA | cytosol | - | WP_056843080.1 | -
R hydroxy acyl CoA thioesterase  C40 | (R)-3-Hydroxybutyryl-CoA + H2O => (R)-3-Hydroxybutanoate + CoA + H+ | cytosol | - | WP_049860899.1 | -
HBCH | (S)-3-Hydroxybutanoyl-CoA + 4 H+ => Crotonyl-CoA + H2O | cytosol | - | WP_056842782.1 | -

Genes: WP_056843337.1, WP_056844559.1, WP_056842284.1, WP_056843306.1, WP_056843307.1, WP_056843080.1, WP_056842782.1, WP_049860899.1